Glycerolipid metabolism in Acinetobacter baumannii strain 470.2672
Subsystem of iCN718 strain model 470.2672, a genome-scale metabolic model of Acinetobacter baumannii strain 470.2672. It holds 7 reactions and 10 genes.

1. D-Glyceraldehyde dehydrogenase (GLYALDDr), EC 1.2.1.3
   D-Glyceraldehyde + H2O + Nicotinamide adenine dinucleotide <=> (R)-Glycerate + 2 H+ + Nicotinamide adenine dinucleotide - reduced  (cytosol)
   Genes: ABAYE1028 or ABAYE1460 or ABAYE2333 or ABAYE2837

2. Glycerate kinase (GLYCK), EC 2.7.1.31
   ATP C10H12N5O13P3 + (R)-Glycerate <=> 3-Phospho-D-glycerate + ADP C10H12N5O10P2 + H+  (cytosol)
   Genes: ABAYE0849

3. Glycerol kinase (GLYK), EC 2.7.1.30
   ATP C10H12N5O13P3 + Glycerol => ADP C10H12N5O10P2 + Glycerol 3-phosphate + H+  (cytosol)
   Genes: ABAYE0816

4. G3PA
   Acetyl-CoA + Glycerol 3-phosphate => 1-acyl-sn-glycerol 3-phosphate + Coenzyme A  (cytosol)
   Genes: ABAYE0397

5. TRILIP
   Triacylglycerol => 1,2-Diacyl-sn-glycerol (dihexadecanoyl, n-C16:0) + 0.041 Beta hydroxy dodecanoic acid + 0.015 Decanoic acid + 0.048 Dodecanoic acid + 0.017 Heptadecanoic acid + 0.016 Heptadecenoic acid + 0.281 Hexadecanoic acid + 0.192 Hexadecenoic acid + 0.008 Octadecanoic acid + 0.375 Octadecenoic acid + 0.003 Pentadecanoic acid + 0.003 Tetradecanoic acid  (cytosol)
   Genes: ABAYE0325 or ABAYE2810

6. DILIP
   1,2-Diacyl-sn-glycerol (dihexadecanoyl, n-C16:0) => Acylglycerol + 0.041 Beta hydroxy dodecanoic acid + 0.015 Decanoic acid + 0.048 Dodecanoic acid + 0.017 Heptadecanoic acid + 0.016 Heptadecenoic acid + 0.281 Hexadecanoic acid + 0.192 Hexadecenoic acid + 0.008 Octadecanoic acid + 0.375 Octadecenoic acid + 0.003 Pentadecanoic acid + 0.003 Tetradecanoic acid  (cytosol)
   Genes: ABAYE0325 or ABAYE2810

7. BIWLIP
   Coenzyme A + Triacylglycerol => 1,2-Diacyl-sn-glycerol (dihexadecanoyl, n-C16:0) + 0.041 Beta hydroxy dodecanoic acid + 0.015 Decanoic acid + 0.048 Dodecanoic acid + 0.017 Heptadecanoic acid + 0.016 Heptadecenoic acid + 0.281 Hexadecanoic acid + 0.192 Hexadecenoic acid + 0.008 Octadecanoic acid + 0.375 Octadecenoic acid + 0.003 Pentadecanoic acid + 0.003 Tetradecanoic acid  (cytosol)
   Genes: ABAYE0708